Purine metabolism in Chlamydia trachomatis serovar E (strain Sweden2)
Subsystem of Path2Models BMID000000142544, a genome-scale metabolic model of Chlamydia trachomatis serovar E (strain Sweden2). It holds 48 reactions and 38 genes.
The model assigns no subsystems; reactions are grouped by the KEGG pathway of their KEGG reaction, so a group may be only a fragment of its pathway. Arrows are two-way because the pipeline did not curate directions.

reaction | equation | compartment | EC | gene rule | PMID
ATP:pyruvate 2-O-phosphotransferase | pyruvate + ATP ⇌ H(+) + ADP + phosphoenolpyruvate | intracellular | 2.7.1.40 | SW2_3361 or SW2_5101 or MetaCyc_GJU4_351_MONOMER | -
GTP:pyruvate 2-O-phosphotransferase | H(+) + pyruvate + GTP ⇌ H(+) + GDP(2-) + phosphoenolpyruvate | intracellular | 2.7.1.40 | SW2_3361 or SW2_5101 | -
2'-Deoxyguanosine 5'-diphosphate:oxidized-thioredoxin 2'-oxidoreductase | thioredoxin + GDP(2-) ⇌ thioredoxin disulfide + H2O + dGDP | intracellular | 1.17.4.1 | SW2_8421 or SW2_8431 or MetaCyc_GJU4_880_MONOMER or MetaCyc_GJU4_881_MONOMER | -
ATP:dGMP phosphotransferase | dGDP + ADP ⇌ ATP + dGMP(2-) | intracellular | 2.7.4.12, 2.7.4.8 | SW2_0301 | -
2'-Deoxyguanosine 5'-monophosphate phosphohydrolase | H2O + dGMP(2-) ⇌ 2'-deoxyguanosine + phosphate | intracellular | 3.1.3.2, 3.1.3.31, 3.1.3.5, 3.1.3.6, 3.6.1.11 | SW2_2191 | -
ATP:deoxyguanosine 5'-phosphotransferase | H(+) + dGMP(2-) + ADP ⇌ ATP + 2'-deoxyguanosine | intracellular | 2.7.1.113, 2.7.1.74 | SW2_2191 | -
2'-Deoxyguanosine 5'-triphosphate diphosphohydrolase | H2O + dGTP(3-) ⇌ H(+) + diphosphate(3-) + dGMP(2-) | intracellular | 3.5.4.25, 3.6.1.-, 3.6.1.19, 3.6.1.23, 3.6.1.55, 3.6.1.56 | SW2_6161 | -
ATP:polynucleotide adenylyltransferase | ATP + A 3'-phosphopolynucleotide ⇌ diphosphate(3-) + A 3'-phosphopolynucleotide | intracellular | 2.7.7.19, 2.7.7.48, 2.7.7.6 | SW2_3161 or SW2_3171 or SW2_5171 | -
polyribonucleotide:phosphate adenylyltransferase | A 3'-phosphopolynucleotide + phosphate ⇌ A 3'-phosphopolynucleotide + ADP | intracellular | 2.7.7.8 | SW2_8571 | -
polyribonucleotide:phosphate guanylyltransferase | A 3'-phosphopolynucleotide + phosphate ⇌ GDP(2-) + A 3'-phosphopolynucleotide | intracellular | 2.7.7.8 | SW2_8571 | -
GTP:RNA guanylyltransferase (DNA-directed) | A 3'-phosphopolynucleotide + GTP ⇌ diphosphate(3-) + A 3'-phosphopolynucleotide | intracellular | 2.7.7.48, 2.7.7.6 | SW2_3161 or SW2_3171 or SW2_5171 | -
Deoxyadenosine 5'-triphosphate:DNA deoxynucleotidyltransferase (DNA-directed) | diphosphate(3-) + DNA ⇌ dATP + DNA | intracellular | 2.7.7.7 | SW2_0481 or SW2_0761 or SW2_1881 or SW2_2631 or SW2_3381 or SW2_5021 or SW2_5461 or SW2_5551 | -
ATP:dADP phosphotransferase | ATP + dADP ⇌ dATP + ADP | intracellular | 2.7.4.6 | SW2_5101 or SW2_3361 or MetaCyc_GJU4_531_MONOMER | -
dATP:pyruvate 2-O-phosphotransferase | pyruvate + dATP ⇌ H(+) + dADP + phosphoenolpyruvate | intracellular | 2.7.1.40 | SW2_3361 or SW2_5101 | -
2'-Deoxyadenosine 5'-diphosphate:oxidized-thioredoxin 2'-oxidoreductase | thioredoxin + ADP ⇌ thioredoxin disulfide + H2O + dADP | intracellular | 1.17.4.1 | SW2_8421 or SW2_8431 or MetaCyc_GJU4_880_MONOMER or MetaCyc_GJU4_881_MONOMER | -
ATP:dAMP phosphotransferase | dADP + ADP ⇌ ATP + dAMP | intracellular | 2.7.4.11, 2.7.4.3 | SW2_1291 | -
2'-Deoxyadenosine 5'-monophosphate phosphohydrolase | H2O + dAMP ⇌ 2'-deoxyadenosine + phosphate | intracellular | 3.1.3.5 | SW2_2191 | -
ATP:deoxyadenosine 5'-phosphotransferase | H(+) + dAMP + ADP ⇌ ATP + 2'-deoxyadenosine | intracellular | 2.7.1.74, 2.7.1.76 | SW2_2191 | -
dGTP:pyruvate 2-O-phosphotransferase | pyruvate + dGTP(3-) ⇌ H(+) + dGDP + phosphoenolpyruvate | intracellular | 2.7.1.40 | SW2_3361 or SW2_5101 | -
ATP:dGDP phosphotransferase | H(+) + ATP + dGDP ⇌ dGTP(3-) + ADP | intracellular | 2.7.4.6 | SW2_5101 or SW2_3361 or MetaCyc_GJU4_531_MONOMER | -
Deoxyguanosine 5'-triphosphate:DNA deoxynucleotidyltransferase (DNA-directed) | diphosphate(3-) + DNA ⇌ dGTP(3-) + DNA | intracellular | 2.7.7.7 | SW2_0481 or SW2_0761 or SW2_1881 or SW2_2631 or SW2_3381 or SW2_5021 or SW2_5461 or SW2_5551 | -
Inosine 5'-triphosphate pyrophosphohydrolase | H2O + ITP(3-) ⇌ H(+) + diphosphate(3-) + IMP(2-) | intracellular | 3.6.1.-, 3.6.1.19, 3.6.1.8 | SW2_6161 | -
Inosine 5'-monophosphate phosphohydrolase | inosine + phosphate ⇌ IMP(2-) + H2O | intracellular | 3.1.3.1, 3.1.3.31, 3.1.3.5 | SW2_2191 or MetaCyc_GJU4_229_MONOMER | -
IMP:NAD+ oxidoreductase | H(+) + NADH(2-) + 5'-xanthylate(2-) ⇌ IMP(2-) + H2O + NAD(+) | intracellular | 1.1.1.205 | - | -
IMP:L-aspartate ligase (GDP-forming) | H(+) + IMP(2-) + L-aspartate(1-) + GTP ⇌ 2 H(+) + GDP(2-) + N(6)-(1,2-dicarboxylatoethyl)-AMP(4-) + phosphate | intracellular | 6.3.4.4 | - | -
N6-(1,2-dicarboxyethyl)AMP AMP-lyase (fumarate-forming) | AMP + fumarate(2-) ⇌ N(6)-(1,2-dicarboxylatoethyl)-AMP(4-) | intracellular | 4.3.2.2 | - | -
ATP:GMP phosphotransferase | H(+) + GMP(3-) + ATP ⇌ GDP(2-) + ADP | intracellular | 2.7.4.8 | SW2_0301 or MetaCyc_GJU4_31_MONOMER | -
ATP:GDP phosphotransferase | H(+) + GTP + ADP ⇌ ATP + GDP(2-) | intracellular | 2.7.4.6, 2.7.4.8 | SW2_5101 or SW2_3361 or MetaCyc_GJU4_531_MONOMER | -
GTP diphosphohydrolase (diphosphate-forming) | H2O + GTP ⇌ H(+) + diphosphate(3-) + GMP(3-) | intracellular | 3.5.4.25, 3.6.1.19, 3.6.1.55, 3.6.1.8, 3.6.1.9 | SW2_6161 | -
Guanosine 5'-monophosphate phosphohydrolase | guanosine + phosphate ⇌ GMP(3-) + H2O | intracellular | 3.1.3.1, 3.1.3.2, 3.1.3.25, 3.1.3.31, 3.1.3.5, 3.1.3.6, 3.6.1.11 | SW2_2191 or MetaCyc_GJU4_229_MONOMER | -
GMP:diphosphate 5-phospho-alpha-D-ribosyltransferase | guanine + 5-phosphoribosyl diphosphate ⇌ diphosphate(3-) + GMP(3-) | intracellular | 2.4.2.22, 2.4.2.7, 2.4.2.8 | - | -
Xanthosine-5'-phosphate:L-glutamine amido-ligase (AMP-forming) | H2O + 5'-xanthylate(2-) + ATP + L-glutamine zwitterion ⇌ 2 H(+) + diphosphate(3-) + GMP(3-) + AMP + L-glutamate | intracellular | 6.3.4.1, 6.3.5.2 | - | -
Xanthosine-5'-phosphate:ammonia ligase (AMP-forming) | 2 H(+) + diphosphate(3-) + GMP(3-) + AMP ⇌ NH4(+) + 5'-xanthylate(2-) + ATP | intracellular | 6.3.4.1, 6.3.5.2 | - | -
Xanthosine 5'-phosphate phosphohydrolase | H2O + 5'-xanthylate(2-) ⇌ xanthosine + phosphate | intracellular | 3.1.3.5 | SW2_2191 or MetaCyc_GJU4_229_MONOMER | -
XTP pyrophosphohydrolase | H(+) + diphosphate(3-) + 5'-xanthylate(2-) ⇌ XTP(3-) + H2O | intracellular | 3.6.1.-, 3.6.1.19 | SW2_6161 | -
2'-Deoxyinosine-5'-triphosphate pyrophosphohydrolase | dITP + H2O ⇌ H(+) + diphosphate(3-) + dIMP | intracellular | 3.6.1.-, 3.6.1.19 | SW2_6161 | -
AMP:diphosphate phospho-D-ribosyltransferase | adenine + 5-phosphoribosyl diphosphate ⇌ diphosphate(3-) + AMP | intracellular | 2.4.2.7, 2.4.2.8 | - | -
ATP:ADP phosphatransferase | ATP + ADP ⇌ ATP + ADP | intracellular | 2.4.2.12, 2.7.4.6, 3.6.4.10 | SW2_5101 or SW2_3361 | -
ATP:AMP phosphotransferase | AMP + ATP ⇌ 2 ADP | intracellular | 2.7.4.3 | SW2_1291 or MetaCyc_GJU4_132_MONOMER | -
ATP:IDP phosphotransferase | H(+) + ATP + IDP ⇌ ITP(3-) + ADP | intracellular | 2.7.4.6 | SW2_5101 | -
ATP:dIDP phosphotransferase | dIDP + ATP ⇌ dITP + ADP | intracellular | 2.7.4.6 | SW2_5101 | -
ATP phosphohydrolase | H2O + ATP ⇌ H(+) + ADP + phosphate | intracellular | 3.6.3.6 | SW2_3061 or SW2_3071 or SW2_3081 or SW2_3091 or SW2_3101 or SW2_3121 or MetaCyc_GJU4_935_MONOMER or MetaCyc_GJU4_641_MONOMER | -
ATP:adenylylsulfate 3'-phosphotransferase | H(+) + 3'-phosphoadenosine-5'-phosphosulfate + ADP ⇌ adenosine 5'-phosphosulfate + ATP | intracellular | 2.7.1.25 | SW2_7861 | -
ATP:adenosine 5'-phosphotransferase | H(+) + AMP + ADP ⇌ adenosine + ATP | intracellular | 2.7.1.20, 2.7.1.74 | SW2_2191 | -
Adenosine 5'-monophosphate phosphohydrolase | adenosine + phosphate ⇌ AMP + H2O | intracellular | 3.1.3.1, 3.1.3.2, 3.1.3.31, 3.1.3.5, 3.1.3.6, 3.6.1.11, 3.6.1.5, 3.6.1.9 | SW2_2191 or MetaCyc_GJU4_229_MONOMER | -
Adenosine:phosphate alpha-D-ribosyltransferase | adenosine + phosphate ⇌ adenine + alpha-D-ribose 1-phosphate(2-) | intracellular | 2.4.2.1, 2.4.2.28 | - | -
AMP phosphoribohydrolase | adenine + D-ribose 5-phosphate ⇌ AMP + H2O | intracellular | 3.2.2.4 | SW2_7631 or MetaCyc_GJU4_799_MONOMER | -
guanosine:phosphate alpha-D-ribosyltransferase | guanine + alpha-D-ribose 1-phosphate(2-) ⇌ guanosine + phosphate | intracellular | 2.4.2.1, 2.4.2.15 | - | -

Genes: SW2_3361, SW2_5101, MetaCyc_GJU4_351_MONOMER, SW2_8421, SW2_8431, MetaCyc_GJU4_880_MONOMER, MetaCyc_GJU4_881_MONOMER, SW2_8571, SW2_3161, SW2_3171, SW2_5171, SW2_0481, SW2_0761, SW2_1881, SW2_2631, SW2_3381, SW2_5021, SW2_5461, SW2_5551, MetaCyc_GJU4_531_MONOMER, SW2_1291, MetaCyc_GJU4_132_MONOMER, SW2_2191, MetaCyc_GJU4_229_MONOMER, SW2_7631, MetaCyc_GJU4_799_MONOMER, SW2_0301, MetaCyc_GJU4_31_MONOMER, SW2_6161, SW2_3061, SW2_3071, SW2_3081, SW2_3091, SW2_3101, SW2_3121, MetaCyc_GJU4_935_MONOMER, MetaCyc_GJU4_641_MONOMER, SW2_7861